Glyoxylate and dicarboxylate metabolism in Escherichia coli KTE61
Subsystem of AGORA2 Escherichia coli KTE61, a genome-scale metabolic model of Escherichia coli KTE61, version 2.01. It holds 21 reactions and 42 genes.

1. 2-Hydroxy-3-oxoadipate glyoxylate-lyase (carboxylating) (2H3OGL)
   2-Hydroxy-3-oxoadipate + CO2 ⇌ 2-Oxoglutarate + glyoxylate + H+  (cytosol)
   Genes: A1SU_RS10685

2. glyoxalate carboligase (GLXCL), EC 4.1.1.47
   2 glyoxylate + H+ → 2-Hydroxy-3-oxopropanoate + CO2  (cytosol)
   Genes: WP_001096881.1 or A1SU_RS19710

3. hydroxypyruvate isomerase (HPYRI), EC 5.3.1.22
   3-hydroxypyruvate ⇌ 2-Hydroxy-3-oxopropanoate  (cytosol)
   Genes: A1SU_RS08380 or A1SU_RS19705 or WP_000943544.1

4. tartronate semialdehyde reductase irreversible (TRSAR)
   2-Hydroxy-3-oxopropanoate + H+ + NADH → D-glycerate + NAD+  (cytosol)
   Genes: (A1SU_RS06065 or WP_001303675.1 or A1SU_RS19700 or WP_000765839.1) or (WP_000765839.1 or WP_001303675.1 or A1SU_RS19700 or A1SU_RS06065)

5. Glycerate Kinase (GLYCK2), EC 2.7.1.165, 2.7.1.31
   ATP + D-glycerate → D-Glycerate 2-phosphate + ADP + H+  (cytosol)
   Genes: WP_000789751.1 or A1SU_RS09990 or A1SU_RS13990

6. tartronate semialdehyde reductase, NADP (TRSARry), EC 1.1.1.60
   2-Hydroxy-3-oxopropanoate + H+ + NADPH ⇌ D-glycerate + NADP+  (cytosol)
   Genes: (WP_000765839.1 or WP_001303675.1 or A1SU_RS19700 or A1SU_RS06065) or (A1SU_RS19700 or WP_001303675.1 or A1SU_RS06065 or WP_000765839.1)

7. Glyoxylate Oxidase (GLXO1)
   glyoxylate + H2O + NAD+ → 2 H+ + NADH + oxalate(2-)  (cytosol)
   Genes: WP_000183980.1 or WP_000153502.1

8. Glyoxylate synthase, reversible (GLXS), EC 2.3.3.9
   CoA + H+ + L-malate ⇌ Acetyl-CoA + glyoxylate + H2O  (cytosol)
   Genes: 1182668.3.3369_45.peg or 1182668.3.4524_44.peg

9. Formate Dehydrogenase (FDH), EC 1.2.1.2
   Formate + NAD+ → CO2 + NADH  (cytosol)
   Genes: A1SU_RS14880 or (A1SU_RS14890 or A1SU_RS14895) or A1SU_RS14885 or A1SU_RS14755 or (A1SU_RS02310 or A1SU_RS02315) or A1SU_RS02325 or A1SU_RS02320 or A1SU_RS02305 or WP_000115943.1

10. Formamide hydro-lyase (FORAHL)
   Formamide ⇌ hydrogen cyanide + H2O  (cytosol)
   Genes: WP_001199390.1

11. Glycolaldehyde dehydrogenase (GCALDDr), EC 1.2.1.21
   glycolaldehyde + H2O + NAD+ ⇌ glycolate + 2 H+ + NADH  (cytosol)
   Genes: A1SU_RS15185

12. Glycolate oxidase (GLYCTO1), EC 1.1.3.15
   glycolate + O2 → glyoxylate + Hydrogen peroxide  (cytosol)
   Genes: (WP_000943100.1 or WP_000026117.1) or (A1SU_RS06765 and unknown gene)

13. Glycolate oxidase (GLYCTO2), EC 1.1.3.15
   glycolate + Ubiquinone-8 → glyoxylate + Ubiquinol-8  (cytosol)
   Genes: A1SU_RS06775 and A1SU_RS06765 and A1SU_RS06770

14. Glycolate oxidase (GLYCTO3), EC 1.1.3.15
   glycolate + Menaquinone 8 → glyoxylate + Menaquinol 8  (cytosol)
   Genes: A1SU_RS06765 and A1SU_RS06775 and A1SU_RS06770

15. Glycolate oxidase (GLYCTO4), EC 1.1.3.15
   2-Demethylmenaquinone 8 + glycolate → 2-Demethylmenaquinol 8 + glyoxylate  (cytosol)
   Genes: A1SU_RS06775 and A1SU_RS06765 and A1SU_RS06770

16. lacaldehyde reductase (S-propane-1,2-diol forming) (LCARS), EC 1.1.1.77
   H+ + (S)-lactaldehyde + NADH ⇌ (S)-propane-1,2-diol + NAD+  (cytosol)
   Genes: (A1SU_RS08110 or WP_000013588.1) or (A1SU_RS08110 or WP_000013588.1)

17. Phosphoglycolate Phosphatase (PGLYCP), EC 3.1.3.18
   2-phosphonatoglycolate(3-) + H2O → glycolate + phosphate  (cytosol)
   Genes: WP_001031729.1 or A1SU_RS04795

18. (R,R)-tartrate carboxy-lyase (D-glycerate-forming), irreversible (TARCGLYLi)
   H+ + L-tartrate → CO2 + D-glycerate  (cytosol)
   Genes: A1SU_RS13180 and A1SU_RS13180

19. L(+)-tartrate dehydratase (TARTD), EC 4.2.1.32
   L-tartrate → H2O + Oxaloacetate  (cytosol)
   Genes: A1SU_RS06355 or A1SU_RS06360

20. tartrate dehydrogenase (TARTRDH), EC 1.1.1.93
   NAD+ + L-tartrate ⇌ H+ + NADH + Oxaloglycolate  (cytosol)
   Genes: (A1SU_RS13180 and A1SU_RS13180) or A1SU_RS13180

21. meso-Tartaric acid:NAD+ oxidoreductase (TARTRDH2), EC 1.1.1.93
   NAD+ + meso-Tartrate ⇌ H+ + NADH + Oxaloglycolate  (cytosol)
   Genes: (A1SU_RS13180 and A1SU_RS13180) or A1SU_RS13180

Genes: A1SU_RS10685, A1SU_RS14880, A1SU_RS14890, A1SU_RS14895, A1SU_RS14885, A1SU_RS14755, A1SU_RS02310, A1SU_RS02315, A1SU_RS02325, A1SU_RS02320, A1SU_RS02305, WP_000115943.1, WP_001199390.1, A1SU_RS15185, WP_001096881.1, A1SU_RS19710, WP_000183980.1, WP_000153502.1, 1182668.3.3369_45.peg, 1182668.3.4524_44.peg, WP_000789751.1, A1SU_RS09990, A1SU_RS13990, WP_000943100.1, WP_000026117.1, A1SU_RS06765, A1SU_RS06775, A1SU_RS06770, A1SU_RS08380, A1SU_RS19705, WP_000943544.1, A1SU_RS08110, WP_000013588.1, WP_001031729.1, A1SU_RS04795, A1SU_RS13180, A1SU_RS06355, A1SU_RS06360, A1SU_RS06065, WP_001303675.1, A1SU_RS19700, WP_000765839.1